One subsystem of 1287066.3 (emmamglass/PATHGENN), a genome-scale metabolic model of Enterococcus faecalis DENG1: 4 reactions and 11 genes.
The model file names no subsystems; reactions are grouped by the subsystem or pathway that their identifiers have in BiGG, VMH, KEGG or MetaCyc, so a group may be only a fragment of its pathway.
Gene identifiers with a prefix, such as efa:EF1039, appear to be sequence matches in KEGG and can belong to other species.

reaction | equation | compartment | EC | gene rule | PMID
5-amino-6-(5-phosphoribitylamino)uracil phosphatase | 5-Amino-6--5-phosphoribitylaminouracil + H2O -> 4--1-D-Ribitylamino-5-aminouracil + Phosphate | cytosol | 3.1.3.-, 3.1.3.104 | efa:EF1039 or sscz:RN70_09385 or anm:GFC28_401 or bql:LL3_03721 or vig:BKP57_17365 or erm:EYR00_04730 or oih:OB2536 or bpum:BW16_17355 | -
Fmn Hydrolase | H2O + FMN -> Phosphate + H+ + Riboflavin | cytosol | 3.1.3.-, 3.1.3.102, 3.1.3.2 | erm:EYR00_04730 | -
ATP:riboflavin 5'-phosphotransferase | ATP + Riboflavin <-> ADP + FMN | cytosol | 2.7.1.26 | clo:HMPREF0868_0253 or sbr:SY1_23010 or efl:EF62_1737 | -
ATP:FMN adenylyltransferase | ATP + FMN -> PPi + FAD | cytosol | 2.7.7.2 | clo:HMPREF0868_0253 or sbr:SY1_23010 or efl:EF62_1737 | -

Genes: efa:EF1039, sscz:RN70_09385, anm:GFC28_401, bql:LL3_03721, vig:BKP57_17365, erm:EYR00_04730, oih:OB2536, bpum:BW16_17355, clo:HMPREF0868_0253, sbr:SY1_23010, efl:EF62_1737

Subsystem: Riboflavin metabolism